One subsystem of blankName (saracardoso/Metabolic_Models), a genome-scale metabolic model of Homo sapiens: 8 reactions and 9 genes.

1. MAR03356, EC 1.3.3.6
   (13Z)-eicosenoyl-CoA + O2 => H2O2 + trans,cis-2,13-eicosadienoyl-CoA  (peroxisome)
   Genes: ACOX3 or ACOX1

2. MAR03357, EC 4.2.1.17
   H2O + trans,cis-2,13-eicosadienoyl-CoA => 3(S)-hydroxy-13-cis-eicosenoyl-CoA  (peroxisome)
   Genes: HADHA and EHHADH and ECI1 and ECI2

3. MAR03358, EC 1.1.1.35, 1.1.1.211
   3(S)-hydroxy-13-cis-eicosenoyl-CoA + NAD+ => 3-oxo-13-cis-eicosenoyl-CoA + H+ + NADH  (peroxisome)
   Genes: ACAA1 and EHHADH and HSD17B4

4. MAR03359, EC 2.3.1.16
   3-oxo-13-cis-eicosenoyl-CoA + CoA => acetyl-CoA + cis-vaccenoyl-CoA  (peroxisome)
   Genes: ACAA1 and MYO5B

5. MAR03360, EC 1.3.3.6
   cis-vaccenoyl-CoA + O2 => H2O2 + trans,cis-octadeca-2,11-dienoyl-CoA  (peroxisome)
   Genes: ACOX3 or ACOX1

6. MAR03361, EC 4.2.1.17
   H2O + trans,cis-octadeca-2,11-dienoyl-CoA => (S)-3-hydroxy-11-cis-octadecenoyl-CoA  (peroxisome)
   Genes: HADHA and EHHADH and ECI1 and ECI2

7. MAR03362, EC 1.1.1.35, 1.1.1.211
   (S)-3-hydroxy-11-cis-octadecenoyl-CoA + NAD+ => 3-oxo-11-cis-octadecenoyl-CoA + H+ + NADH  (peroxisome)
   Genes: ACAA1 and EHHADH and HSD17B4

8. MAR03363, EC 2.3.1.16
   3-oxo-11-cis-octadecenoyl-CoA + CoA => acetyl-CoA + palmitoleoyl-CoA  (peroxisome)
   Genes: ACAA1 and MYO5B

Subsystem: Beta oxidation of unsaturated fatty acids (n-7) (peroxisomal)